Pathway: Metabolic pathways - Paludisphaera borealis (part 5 of 8)
KEGG pathway pbor01100
Organism: Paludisphaera borealis (Prokaryotes > Bacteria > Planctomycetota > Paludisphaera)
Projected from a reference pathway through KEGG orthologs, so not all of it need apply to this organism.

GABA (gamma-Aminobutyrate) shunt (module M00027, partly present)
3. Succinate semialdehyde <=> Succinate. Succinate semialdehyde + NAD+ + H2O <=> Succinate + NADH + H+ (R00713, EC 1.2.1.16). Catalysed by succinate-semialdehyde dehydrogenase / glutarate-semialdehyde dehydrogenase: gabD_2 (BSF38_01732). Alternatively: Succinate semialdehyde + NADP+ + H2O <=> Succinate + NADPH + H+ (R00714, EC 1.2.1.16, 1.2.1.79). Catalysed by succinate-semialdehyde dehydrogenase / glutarate-semialdehyde dehydrogenase: gabD_2.

C10-C20 isoprenoid biosynthesis, bacteria (module M00364, partly present)
1. Dimethylallyl diphosphate + Isopentenyl diphosphate <=> Geranyl diphosphate. Dimethylallyl diphosphate + Isopentenyl diphosphate <=> Diphosphate + Geranyl diphosphate (R01658, EC 2.5.1.1). Catalysed by geranylgeranyl diphosphate synthase, type II: BSF38_03627.
2. Geranyl diphosphate + Isopentenyl diphosphate <=> trans,trans-Farnesyl diphosphate. Geranyl diphosphate + Isopentenyl diphosphate <=> Diphosphate + trans,trans-Farnesyl diphosphate (R02003, EC 2.5.1.10). Catalysed by geranylgeranyl diphosphate synthase, type II: BSF38_03627.
3. trans,trans-Farnesyl diphosphate + Isopentenyl diphosphate <=> Geranylgeranyl diphosphate. trans,trans-Farnesyl diphosphate + Isopentenyl diphosphate <=> Diphosphate + Geranylgeranyl diphosphate (R02061, EC 2.5.1.29). Catalysed by geranylgeranyl diphosphate synthase, type II: BSF38_03627.

Isoleucine biosynthesis, pyruvate => 2-oxobutanoate (module M00535, partly present)
1. Pyruvate <=> (R)-2-Methylmalate. Reaction R07399. No gene is listed for this step.
2. (R)-2-Methylmalate <=> 2-Methylmaleate. (R)-2-Methylmalate <=> 2-Methylmaleate + H2O (R03896, EC 4.2.1.35). Catalysed by 3-isopropylmalate/(R)-2-methylmalate dehydratase large subunit: leuC; 3-isopropylmalate/(R)-2-methylmalate dehydratase small subunit: leuD1.
3. 2-Methylmaleate <=> D-erythro-3-Methylmalate. 2-Methylmaleate + H2O <=> D-erythro-3-Methylmalate (R03898, EC 4.2.1.35). Catalysed by 3-isopropylmalate/(R)-2-methylmalate dehydratase large subunit: leuC; 3-isopropylmalate/(R)-2-methylmalate dehydratase small subunit: leuD1.
4. D-erythro-3-Methylmalate <=> 2-Oxobutanoate. 2-Oxobutanoate + CO2 + NADH + H+ <=> D-erythro-3-Methylmalate + NAD+ (R00994, EC 1.1.1.85). Catalysed by 3-isopropylmalate dehydrogenase: dmlA.

Cysteine biosynthesis, methionine => cysteine (module M00609, partly present)
1. L-Methionine <=> S-Adenosyl-L-methionine. Reaction R00177 (metK), as in step 1 of module M00035.
2. S-Adenosyl-L-methionine <=> S-Adenosyl-L-homocysteine. Reaction R10404. No gene is listed for this step.
3. S-Adenosyl-L-homocysteine <=> S-Ribosyl-L-homocysteine. S-Adenosyl-L-homocysteine + H2O <=> S-Ribosyl-L-homocysteine + Adenine (R00194, EC 3.2.2.9). Catalysed by adenosylhomocysteine nucleosidase: mtnN (BSF38_04486).
4. S-Ribosyl-L-homocysteine <=> L-Homocysteine. Reaction R01291. No gene is listed for this step.
5. L-Homocysteine <=> L-Cystathionine. Reaction R10305. No gene is listed for this step.
6. L-Cystathionine <=> L-Cysteine. L-Cystathionine + H2O <=> L-Cysteine + Ammonia + 2-Oxobutanoate (R01001, EC 4.4.1.1). Catalysed by cystathionine gamma-lyase: metC (BSF38_05619); cystathionine gamma-lyase / homocysteine desulfhydrase: mccB (BSF38_05025).

Betaine degradation, bacteria, betaine => pyruvate (module M00975, partly present)
1. Betaine <=> N,N-Dimethylglycine. Reaction R13016. No gene is listed for this step.
2. N,N-Dimethylglycine <=> Sarcosine. Reaction R01564 or R01565 or R13028. No gene is listed for this step.
3. Sarcosine <=> Glycine. Sarcosine + H2O + Oxygen <=> Glycine + Formaldehyde + Hydrogen peroxide (R00610, EC 1.5.3.1). Catalysed by sarcosine oxidase: soxA (BSF38_02375).
4. Glycine <=> L-Serine. Reaction R00945 (glyA), as in step 1 of module M00140.
5. L-Serine <=> Pyruvate. L-Serine <=> Pyruvate + Ammonia (R00220, EC 4.3.1.17, 4.3.1.19). Catalysed by L-serine dehydratase: sdaB (BSF38_03299); threonine dehydratase: tdcB (BSF38_01089), ilvA (BSF38_02818).

Hydroxyproline degradation, trans-4-hydroxy-L-proline => 2-oxoglutarate (module M00948, partly present)
1. Hydroxyproline <=> cis-4-Hydroxy-D-proline (R03296, EC 5.1.1.8). Catalysed by 4-hydroxyproline epimerase: BSF38_05464.
2. cis-4-Hydroxy-D-proline <=> 1-Pyrroline-4-hydroxy-2-carboxylate. Reaction R11428. No gene is listed for this step.
3. 1-Pyrroline-4-hydroxy-2-carboxylate <=> 2,5-Dioxopentanoate. 1-Pyrroline-4-hydroxy-2-carboxylate + H2O <=> 2,5-Dioxopentanoate + Ammonia (R02280, EC 3.5.4.22). Catalysed by 1-pyrroline-4-hydroxy-2-carboxylate deaminase: yagE (BSF38_05465).
4. 2,5-Dioxopentanoate <=> 2-Oxoglutarate. 2,5-Dioxopentanoate + NADP+ + H2O <=> 2-Oxoglutarate + NADPH + H+ (R00264, EC 1.2.1.3). Catalysed by aldehyde dehydrogenase (NAD+): styD (BSF38_00050).

Polyamine biosynthesis, arginine => agmatine => putrescine => spermidine (module M00133, partly present)
1. L-Arginine <=> Agmatine. L-Arginine <=> Agmatine + CO2 (R00566, EC 4.1.1.19). Catalysed by arginine decarboxylase: pdaD (BSF38_04637).
2. Agmatine <=> Putrescine. Reaction R01157. No gene is listed for this step.
3. New starting compound: S-Adenosyl-L-methionine <=> S-Adenosylmethioninamine. Reaction R00178. No gene is listed for this step.
4. S-Adenosylmethioninamine + Putrescine <=> Spermidine. S-Adenosylmethioninamine + Putrescine <=> 5'-Methylthioadenosine + Spermidine (R01920, EC 2.5.1.16). Catalysed by spermidine synthase: speE_2 (BSF38_02204), speE_3 (BSF38_05057).

GABA biosynthesis, eukaryotes, putrescine => GABA (module M00135, partly present)
1. Putrescine <=> N-Acetylputrescine. Reaction R01156. No gene is listed for this step.
2. N-Acetylputrescine <=> N4-Acetylaminobutanal. N-Acetylputrescine + H2O + Oxygen <=> N4-Acetylaminobutanal + Ammonia + Hydrogen peroxide (R04025, EC 1.4.3.4). Catalysed by monoamine oxidase: puo (BSF38_02596).
3. N4-Acetylaminobutanal <=> 4-Acetamidobutanoate. N4-Acetylaminobutanal + NAD+ + H2O <=> 4-Acetamidobutanoate + NADH + H+ (R05050, EC 1.2.1.3). Catalysed by aldehyde dehydrogenase (NAD+): styD.
4. 4-Acetamidobutanoate <=> 4-Aminobutanoate. Reaction R01987. No gene is listed for this step.

Acylglycerol degradation (module M00098, partly present)
1. Triacylglycerol <=> 1,2-Diacyl-sn-glycerol. Triacylglycerol + H2O <=> 1,2-Diacyl-sn-glycerol + Fatty acid (R02250, EC 3.1.1.3). Catalysed by triacylglycerol lipase: BSF38_00950, lip (BSF38_05361), BSF38_05765.
2. 1,2-Diacyl-sn-glycerol <=> 1-Acylglycerol. 1,2-Diacyl-sn-glycerol + H2O <=> 1-Acylglycerol + Fatty acid (R02687, EC 3.1.1.3). Catalysed by triacylglycerol lipase: BSF38_00950, lip, BSF38_05765.
3. 1-Acylglycerol <=> Glycerol. Reaction R01351. No gene is listed for this step.

Glycogen degradation, glycogen => glucose-6P (module M00855, partly present)
1. Starch <=> D-Glucose 1-phosphate. Starch + Orthophosphate <=> Amylose + D-Glucose 1-phosphate (R02111, EC 2.4.1.1). Catalysed by glycogen phosphorylase: BSF38_02492; 4-alpha-glucanotransferase: BSF38_04927; 4-alpha-glucanotransferase: BSF38_04989.
2. D-Glucose 1-phosphate <=> D-Glucose 6-phosphate (R08639, EC 5.4.2.2). Catalysed by phosphoglucomutase: pgcA (BSF38_05507).

GDP-DDmanHep biosynthesis, sedoheptulose-7P => GDP-DDmanHep (module M01028, partly present)
1. Sedoheptulose 7-phosphate <=> D-glycero-alpha-D-manno-Heptose 7-phosphate (R09769, EC 5.3.1.28). Catalysed by D-sedoheptulose 7-phosphate isomerase: gmhA_2, gmhA1.
2. D-glycero-alpha-D-manno-Heptose 7-phosphate <=> D-glycero-alpha-D-manno-Heptose 1,7-bisphosphate. Reaction R09770. No gene is listed for this step.
3. D-glycero-alpha-D-manno-Heptose 1,7-bisphosphate <=> D-glycero-alpha-D-manno-Heptose 1-phosphate. D-glycero-alpha-D-manno-Heptose 1,7-bisphosphate + H2O <=> D-glycero-alpha-D-manno-Heptose 1-phosphate + Orthophosphate (R09771, EC 3.1.3.83). Catalysed by D-glycero-D-manno-heptose 1,7-bisphosphate phosphatase: gmhB.
4. D-glycero-alpha-D-manno-Heptose 1-phosphate <=> GDP-D-glycero-alpha-D-manno-heptose. Reaction R09772. No gene is listed for this step.

Further reactions
  3-Hydroxypropionyl-CoA <=> Propenoyl-CoA. 3-Hydroxypropionyl-CoA <=> Propenoyl-CoA + H2O (R03045, EC 4.2.1.17). Catalysed by 3-hydroxyacyl-CoA dehydrogenase / enoyl-CoA hydratase / 3-hydroxybutyryl-CoA epimerase / enoyl-CoA isomerase: fadB.
  Catechol <=> 2-Hydroxymuconate semialdehyde. Catechol + Oxygen <=> 2-Hydroxymuconate semialdehyde (R00816, EC 1.13.11.2). Catalysed by catechol 2,3-dioxygenase: catE (BSF38_05427).
  2-Hydroxymuconate <=> gamma-Oxalocrotonate (R03966, EC 5.3.2.6). Catalysed by 4-oxalocrotonate tautomerase: pptA (BSF38_05707).
  2-Hydroxy-2,4-pentadienoate <=> 4-Hydroxy-2-oxopentanoate. 2-Hydroxy-2,4-pentadienoate + H2O <=> 4-Hydroxy-2-oxopentanoate (R02601, EC 4.2.1.80). Catalysed by 2-keto-4-pentenoate hydratase: mhpD (BSF38_00915).
  4-Methylcatechol <=> 2-Hydroxy-5-methyl-cis,cis-muconic semialdehyde. 4-Methylcatechol + Oxygen <=> 2-Hydroxy-5-methyl-cis,cis-muconic semialdehyde (R05295, EC 1.13.11.2). Catalysed by catechol 2,3-dioxygenase: catE.
  2-Hydroxy-5-methyl-cis,cis-muconate <=> 2-Oxo-5-methyl-cis-muconate (R05389, EC 5.3.2.6). Catalysed by 4-oxalocrotonate tautomerase: pptA.
  3-Oxo-OPC8-CoA <=> OPC6-CoA. OPC6-CoA + Acetyl-CoA <=> CoA + 3-Oxo-OPC8-CoA (R07891, EC 2.3.1.16). Catalysed by acetyl-CoA acyltransferase: fadA.
  3-Oxo-OPC6-CoA <=> OPC4-CoA. OPC4-CoA + Acetyl-CoA <=> CoA + 3-Oxo-OPC6-CoA (R07895, EC 2.3.1.16). Catalysed by acetyl-CoA acyltransferase: fadA.
  3-Oxo-OPC4-CoA <=> (+)-7-Isojasmonic acid CoA. (+)-7-Isojasmonic acid CoA + Acetyl-CoA <=> CoA + 3-Oxo-OPC4-CoA (R07899, EC 2.3.1.16). Catalysed by acetyl-CoA acyltransferase: fadA.
  (2S)-Ethylmalonyl-CoA <=> (2R)-Ethylmalonyl-CoA (R09979, EC 5.1.99.1). Catalysed by methylmalonyl-CoA/ethylmalonyl-CoA epimerase: BSF38_02054.
  2-Oxoglutarate <=> L-Glutamate. L-Glutamate + NADP+ + H2O <=> 2-Oxoglutarate + Ammonia + NADPH + H+ (R00248, EC 1.4.1.13, 1.4.1.3, 1.4.1.4). Catalysed by glutamate dehydrogenase (NAD(P)+): gdhA_1 (BSF38_04013); glutamate dehydrogenase (NADP+): gdhA_2 (BSF38_04298); glutamate synthase (NADPH) large chain: gltB (BSF38_01607); glutamate synthase (NADPH) small chain: gltD (BSF38_01606).
  D-Erythrose 4-phosphate + Glycerone phosphate <=> Sedoheptulose 1,7-bisphosphate. Sedoheptulose 1,7-bisphosphate <=> Glycerone phosphate + D-Erythrose 4-phosphate (R01829, EC 4.1.2.13). Catalysed by fructose-bisphosphate aldolase, class II: fbaA; fructose-bisphosphate aldolase, class I: fbaB.
  5'-Methylthioadenosine <=> 5-Methylthio-D-ribose. 5'-Methylthioadenosine + H2O <=> Adenine + 5-Methylthio-D-ribose (R01401, EC 3.2.2.9). Catalysed by adenosylhomocysteine nucleosidase: mtnN.
  S-Methyl-5-thio-D-ribose 1-phosphate <=> S-Methyl-5-thio-D-ribulose 1-phosphate (R04420, EC 5.3.1.23). Catalysed by methylthioribose-1-phosphate isomerase: mtnA (BSF38_05249).
  Cobalt-dihydro-precorrin 6 <=> Cobalt-precorrin 7. Cobalt-dihydro-precorrin 6 + S-Adenosyl-L-methionine <=> Cobalt-precorrin 7 + S-Adenosyl-L-homocysteine + CO2 (R07774, EC 2.1.1.196). Catalysed by precorrin-6B C5,15-methyltransferase / cobalt-precorrin-6B C5,C15-methyltransferase: cbiET (BSF38_01839).
  Cobalt-precorrin 7 <=> Cobalt-precorrin 8. Cobalt-precorrin 7 + S-Adenosyl-L-methionine <=> Cobalt-precorrin 8 + S-Adenosyl-L-homocysteine (R07775, EC 2.1.1.289). Catalysed by precorrin-6B C5,15-methyltransferase / cobalt-precorrin-6B C5,C15-methyltransferase: cbiET.
  Cobyrinate <=> Cob(II)yrinate a,c diamide. Cobyrinate + 2 L-Glutamine + 2 ATP + 2 H2O <=> Cob(II)yrinate a,c diamide + 2 L-Glutamate + 2 ADP + 2 Orthophosphate (R05815, EC 6.3.5.11). Catalysed by cobyrinic acid a,c-diamide synthase: cbiA (BSF38_03771).
  trans-Anhydromevalonate 5-phosphate <=> Isopentenyl phosphate. trans-Anhydromevalonate 5-phosphate <=> Isopentenyl phosphate + CO2 (R12895, EC 4.1.1.126). Catalysed by flavin prenyltransferase: ubiX (BSF38_04222).
  Dolichyl phosphate D-mannose + [Protein]-L-serine <=> (Man)1 (Ser/Thr)1. Dolichyl phosphate D-mannose + [Protein]-L-serine <=> Dolichyl phosphate + G13027 (R07620, EC 2.4.1.109). Catalysed by dolichyl-phosphate-mannose-protein mannosyltransferase: BSF38_02505.
  5-Oxopentanoate <=> Glutarate. 5-Oxopentanoate + NAD+ + H2O <=> Glutarate + NADH + H+ (R02401, EC 1.2.1.20). Catalysed by succinate-semialdehyde dehydrogenase / glutarate-semialdehyde dehydrogenase: gabD_2.
  (S)-2-Hydroxyglutarate <=> 2-Oxoglutarate. (S)-2-Hydroxyglutarate + Quinone <=> 2-Oxoglutarate + Hydroquinone (R12217, EC 1.1.5.13). Catalysed by (S)-2-hydroxyglutarate dehydrogenase: lhgO (BSF38_02551).
  (1R,6R)-6-Hydroxy-2-succinylcyclohexa-2,4-diene-1-carboxylate <=> 2-Succinylbenzoate. 2-Succinylbenzoate + H2O <=> (1R,6R)-6-Hydroxy-2-succinylcyclohexa-2,4-diene-1-carboxylate (R04031, EC 4.2.1.113). Catalysed by o-succinylbenzoate synthase: menC_1 (BSF38_01132), menC_2 (BSF38_02174).
  L-2-Aminoadipate 6-semialdehyde <=> L-2-Aminoadipate (R13037). Catalysed by L-aminoadipate-semialdehyde dehydrogenase: gabD_1 (BSF38_01339).
  L-2-Aminoadipate <=> 2-Oxoadipate. L-2-Aminoadipate + 2-Oxoglutarate <=> 2-Oxoadipate + L-Glutamate (R01939, EC 2.6.1.39). Catalysed by 2-aminoadipate transaminase: lysN (BSF38_01254).
  Precorrin 6Y <=> Precorrin 8X. 2 S-Adenosyl-L-methionine + Precorrin 6Y <=> 2 S-Adenosyl-L-homocysteine + Precorrin 8X + CO2 (R05149, EC 2.1.1.132). Catalysed by precorrin-6B C5,15-methyltransferase / cobalt-precorrin-6B C5,C15-methyltransferase: cbiET.
  Hydrogenobyrinate <=> Hydrogenobyrinate a,c diamide. Hydrogenobyrinate + 2 L-Glutamine + 2 ATP + 2 H2O <=> Hydrogenobyrinate a,c diamide + 2 Orthophosphate + 2 L-Glutamate + 2 ADP (R05224, EC 6.3.5.9). Catalysed by cobyrinic acid a,c-diamide synthase: cbiA.
  Hydroxypyruvate <=> D-Glycerate. D-Glycerate + NAD+ <=> Hydroxypyruvate + NADH + H+ (R01388, EC 1.1.1.29). Catalysed by glycerate dehydrogenase: hprA_1 (BSF38_00861).
  D-Glycerate <=> 2-Phospho-D-glycerate. D-Glycerate + ATP <=> 2-Phospho-D-glycerate + ADP (R08572, EC 2.7.1.165). Catalysed by glycerate 2-kinase: garK (BSF38_04965).
  Glycolate + Oxygen <=> Glyoxylate + Hydrogen peroxide (R00475, EC 1.1.3.15). Catalysed by glycolate dehydrogenase FAD-linked subunit: BSF38_04434; glycolate dehydrogenase FAD-binding subunit: BSF38_04436; glycolate dehydrogenase iron-sulfur subunit: lutA_2 (BSF38_04437).
  Glyoxylate + L-Glutamate <=> 2-Oxoglutarate + Glycine. Glycine + 2-Oxoglutarate <=> Glyoxylate + L-Glutamate (R00372, EC 2.6.1.-). Catalysed by 2-aminoadipate transaminase: lysN.
  Glyoxylate <=> Glycine. L-Alanine + Glyoxylate <=> Pyruvate + Glycine (R00369, EC 2.6.1.-). Catalysed by 2-aminoadipate transaminase: lysN.
  L-Proline <=> L-Prolyl-[pcp]. L-Proline + Peptidyl-carrier protein + ATP <=> L-Prolyl-[pcp] + AMP + Diphosphate (R06746, EC 6.2.1.53). Catalysed by L-proline---[L-prolyl-carrier protein] ligase: dltA (BSF38_03638).
  L-Prolyl-[pcp] <=> Pyrrole-2-carbonyl-[pcp]. L-Prolyl-[pcp] + 2 Electron-transferring flavoprotein <=> Pyrrole-2-carbonyl-[pcp] + 2 Reduced electron-transferring flavoprotein (R06747, EC 1.3.8.14). Catalysed by L-prolyl-PCP dehydrogenase: acdA (BSF38_05639).
  Uridine <=> alpha-D-Ribose 1-phosphate. Uridine + Orthophosphate <=> Uracil + alpha-D-Ribose 1-phosphate (R01876, EC 2.4.2.2). Catalysed by pyrimidine-nucleoside phosphorylase: pdp (BSF38_04453).
  D-Ribulose 1-phosphate <=> Glycerone phosphate. D-Ribulose 1-phosphate <=> Glycerone phosphate + Glycolaldehyde (R12696, EC 4.1.2.17). Catalysed by L-fuculose-phosphate aldolase: mtnB (BSF38_04536).
  Demethylmenaquinol <=> Menaquinol. Demethylmenaquinol + S-Adenosyl-L-methionine <=> Menaquinol + S-Adenosyl-L-homocysteine (R09736, EC 2.1.1.163). Catalysed by demethylmenaquinone methyltransferase / 2-methoxy-6-polyprenyl-1,4-benzoquinol methylase: menG_1 (BSF38_04472).
  4-Hydroxybenzoate + all-trans-Polyprenyl diphosphate <=> 4-Hydroxy-3-polyprenylbenzoate. all-trans-Polyprenyl diphosphate + 4-Hydroxybenzoate <=> 4-Hydroxy-3-polyprenylbenzoate + Diphosphate (R05000, EC 2.5.1.39). Catalysed by 4-hydroxybenzoate polyprenyltransferase: ubiA (BSF38_04470).
  4-Hydroxy-3-polyprenylbenzoate <=> 2-Polyprenylphenol. 2-Polyprenylphenol + CO2 <=> 4-Hydroxy-3-polyprenylbenzoate (R04985, EC 4.1.1.98). Catalysed by 4-hydroxy-3-polyprenylbenzoate decarboxylase: BSF38_04361; flavin prenyltransferase: ubiX.
  2-Methoxy-6-all-trans-polyprenyl-1,4-benzoquinol <=> 5-Methoxy-2-methyl-3-(all-trans-polyprenyl)benzene-1,4-diol. S-Adenosyl-L-methionine + 2-Methoxy-6-all-trans-polyprenyl-1,4-benzoquinol <=> S-Adenosyl-L-homocysteine + 5-Methoxy-2-methyl-3-(all-trans-polyprenyl)benzene-1,4-diol (R09737, EC 2.1.1.201). Catalysed by demethylmenaquinone methyltransferase / 2-methoxy-6-polyprenyl-1,4-benzoquinol methylase: menG_1.
  D-Xylulose <=> D-Xylulose 5-phosphate. ATP + D-Xylulose <=> ADP + D-Xylulose 5-phosphate (R01639, EC 2.7.1.17). Catalysed by xylulokinase: xylB (BSF38_01737).
  Cob(II)yrinate a,c diamide <=> Adenosyl cobyrinate a,c diamide. 2 ATP + 2 Cob(II)yrinate a,c diamide + [Reduced NADPH---hemoprotein reductase] <=> 2 Triphosphate + 2 Adenosyl cobyrinate a,c diamide + [Oxidized NADPH---hemoprotein reductase] (R12184, EC 2.5.1.17). Catalysed by cob(I)alamin adenosyltransferase: yvqK (BSF38_03994).
  trans-Cinnamate <=> cis-3-(3-Carboxyethenyl)-3,5-cyclohexadiene-1,2-diol. trans-Cinnamate + Oxygen + NADH + H+ <=> cis-3-(3-Carboxyethenyl)-3,5-cyclohexadiene-1,2-diol + NAD+ (R06783, EC 1.14.12.19). Catalysed by 3-phenylpropionate/trans-cinnamate dioxygenase ferredoxin component: carAc (BSF38_04069).
  5-Carboxy-2-pentenoyl-CoA <=> (3S)-3-Hydroxyadipyl-CoA. 5-Carboxy-2-pentenoyl-CoA + H2O <=> (3S)-3-Hydroxyadipyl-CoA (R06942, EC 4.2.1.17). Catalysed by 3-hydroxyacyl-CoA dehydrogenase / enoyl-CoA hydratase / 3-hydroxybutyryl-CoA epimerase / enoyl-CoA isomerase: fadB.
  (3S)-3-Hydroxyadipyl-CoA <=> 3-Oxoadipyl-CoA. (3S)-3-Hydroxyadipyl-CoA + NAD+ <=> 3-Oxoadipyl-CoA + NADH + H+ (R06941, EC 1.1.1.35). Catalysed by 3-hydroxyacyl-CoA dehydrogenase / enoyl-CoA hydratase / 3-hydroxybutyryl-CoA epimerase / enoyl-CoA isomerase: fadB.
  3-Oxoadipyl-CoA <=> Succinyl-CoA. Succinyl-CoA + Acetyl-CoA <=> CoA + 3-Oxoadipyl-CoA (R00829, EC 2.3.1.16). Catalysed by acetyl-CoA acyltransferase: fadA.
  (Z)-But-2-ene-1,2,3-tricarboxylate <=> (2S,3R)-3-Hydroxybutane-1,2,3-tricarboxylate. (2S,3R)-3-Hydroxybutane-1,2,3-tricarboxylate <=> (Z)-But-2-ene-1,2,3-tricarboxylate + H2O (R04425, EC 4.2.1.99). Catalysed by aconitate hydratase A / 2-methylisocitrate dehydratase: acn.
  L-Leucine <=> 4-Methyl-2-oxopentanoate. L-Leucine + 2-Oxoglutarate <=> 4-Methyl-2-oxopentanoate + L-Glutamate (R01090, EC 2.6.1.42). Catalysed by branched-chain amino acid aminotransferase: ilvE_1, ilvE_2.
  3-Methylcrotonyl-CoA <=> 3-Methylglutaconyl-CoA. ATP + 3-Methylcrotonyl-CoA + HCO3- <=> ADP + Orthophosphate + 3-Methylglutaconyl-CoA (R04138, EC 6.4.1.4). Catalysed by 3-methylcrotonyl-CoA carboxylase beta subunit: BSF38_01748.
  Oxaloacetate <=> L-Aspartate. L-Aspartate + 2-Oxoglutarate <=> Oxaloacetate + L-Glutamate (R00355, EC 2.6.1.1). Catalysed by aspartate aminotransferase: BSF38_05068.
  CO2 <=> Formylmethanofuran. Formylmethanofuran + 2 Oxidized ferredoxin + H2O <=> Methanofuran + 2 Reduced ferredoxin + CO2 + 2 H+ (R03015, EC 1.2.7.12). Catalysed by formylmethanofuran dehydrogenase subunit A: fhcA (BSF38_00167); formylmethanofuran dehydrogenase subunit B: fhcB (BSF38_00168); formylmethanofuran dehydrogenase subunit C: fhcC (BSF38_00164).
  Formylmethanofuran <=> 5-Formyl-5,6,7,8-tetrahydromethanopterin. Formylmethanofuran + 5,6,7,8-Tetrahydromethanopterin <=> Methanofuran + 5-Formyl-5,6,7,8-tetrahydromethanopterin (R03390, EC 2.3.1.101). Catalysed by formylmethanofuran--tetrahydromethanopterin N-formyltransferase: fhcD (BSF38_00166).
  5-Formyl-5,6,7,8-tetrahydromethanopterin <=> 5,10-Methenyltetrahydromethanopterin. 5,10-Methenyltetrahydromethanopterin + H2O <=> 5-Formyl-5,6,7,8-tetrahydromethanopterin + H+ (R03464, EC 3.5.4.27). Catalysed by methenyltetrahydromethanopterin cyclohydrolase: mch (BSF38_00163).
  Anthraniloyl-CoA <=> 2-Methylquinolin-4-ol. Anthraniloyl-CoA + 2 Malonyl-CoA <=> 2-Methylquinolin-4-ol + 3 CO2 + 3 CoA (R12049, EC 2.3.1.-). Catalysed by acyl carrier protein: acpP_1 (BSF38_00382), acpP_2 (BSF38_01246), acpP_3 (BSF38_01852), acpP_4 (BSF38_02696), BSF38_03892, acpP_5 (BSF38_05793).
  Indoleglycerol phosphate <=> Indole. Indoleglycerol phosphate <=> Indole + D-Glyceraldehyde 3-phosphate (R02340, EC 4.2.1.20). Catalysed by tryptophan synthase alpha chain: trpA; tryptophan synthase beta chain: trpB.
  Hydroxylamine <=> Nitrite. Hydroxylamine + H2O + 4 Ferricytochrome c <=> Nitrite + 4 Ferrocytochrome c + 5 H+ (R10164, EC 1.7.2.6). Catalysed by hydroxylamine dehydrogenase: hao1 (BSF38_05477).
  Nitric oxide <=> Nitrous oxide. 2 Nitric oxide + 2 Ferrocytochrome c + 2 H+ <=> Nitrous oxide + 2 Ferricytochrome c + H2O (R00294, EC 1.7.2.5). Catalysed by nitric oxide reductase subunit B: norB (BSF38_01387).
  Acetate <=> Acetyl-CoA. ATP + Acetate + CoA <=> AMP + Diphosphate + Acetyl-CoA (R00235, EC 6.2.1.1). Catalysed by acetyl-CoA synthetase: acsA (BSF38_04840), acs (BSF38_05049).
  L-Gulonate <=> L-Gulono-1,4-lactone. L-Gulono-1,4-lactone + H2O <=> L-Gulonate (R02933, EC 3.1.1.17). Catalysed by gluconolactonase: gnl_1 (BSF38_01626), gnl_2 (BSF38_03622), gnl_3 (BSF38_04912).
  5,10-Methylenetetrahydrofolate <=> 5-Methyltetrahydrofolate. 5-Methyltetrahydrofolate + NAD+ <=> 5,10-Methylenetetrahydrofolate + NADH + H+ (R07168, EC 1.5.1.54). Catalysed by methylenetetrahydrofolate reductase (NADH): metF (BSF38_00544).
  3-Amino-2-oxopropyl phosphate <=> Pyridoxine phosphate. 3-Amino-2-oxopropyl phosphate + 1-Deoxy-D-xylulose 5-phosphate <=> Pyridoxine phosphate + Orthophosphate + 2 H2O (R05838, EC 2.6.99.2). Catalysed by pyridoxine 5-phosphate synthase: pdxJ (BSF38_05232).
  Pyridoxine phosphate <=> Pyridoxal phosphate. Pyridoxine phosphate + Oxygen <=> Hydrogen peroxide + Pyridoxal phosphate (R00278, EC 1.4.3.5). Catalysed by pyridoxamine 5'-phosphate oxidase: pdxH_1 (BSF38_01052), pdxH_2 (BSF38_02261).
  D-Galactonate <=> 2-Dehydro-3-deoxy-D-galactonate. D-Galactonate <=> 2-Dehydro-3-deoxy-D-galactonate + H2O (R03033, EC 4.2.1.6). Catalysed by galactonate dehydratase: dgoD (BSF38_00594).
  Thiamin monophosphate <=> Thiamine. Thiamin monophosphate + H2O <=> Thiamine + Orthophosphate (R02135, EC 3.1.3.1, 3.1.3.100). Catalysed by alkaline phosphatase: phoA_1; ribosome biogenesis GTPase / thiamine phosphate phosphatase: rsgA (BSF38_02338).
  2-trans,6-trans-Farnesal <=> Farnesoic acid. 2-trans,6-trans-Farnesal + NAD+ + H2O <=> Farnesoic acid + NADH + H+ (R08146, EC 1.2.1.3). Catalysed by aldehyde dehydrogenase (NAD+): styD.
  3-Ureidopropionate <=> beta-Alanine. 3-Ureidopropionate + H2O <=> beta-Alanine + CO2 + Ammonia (R00905, EC 3.5.1.6). Catalysed by beta-ureidopropionase: BSF38_00572.
  (R)-3-Ureidoisobutyrate <=> (R)-3-Amino-2-methylpropanoate. (R)-3-Ureidoisobutyrate + H2O <=> (R)-3-Amino-2-methylpropanoate + CO2 + Ammonia (R04666, EC 3.5.1.6). Catalysed by beta-ureidopropionase: BSF38_00572.
  L-Threonine <=> 2-Oxobutanoate. L-Threonine <=> 2-Oxobutanoate + Ammonia (R00996, EC 4.3.1.19). Catalysed by threonine dehydratase: tdcB, ilvA.
  7,8-Dihydroneopterin 3'-triphosphate <=> 6-Pyruvoyltetrahydropterin. 7,8-Dihydroneopterin 3'-triphosphate <=> 6-Pyruvoyltetrahydropterin + Triphosphate (R04286, EC 4.2.3.12). Catalysed by 6-pyruvoyltetrahydropterin/6-carboxytetrahydropterin synthase: BSF38_00160, BSF38_00958.
  (2R)-O-Phospho-3-sulfolactate <=> (2R)-3-Sulfolactate. (2R)-O-Phospho-3-sulfolactate + H2O <=> (2R)-3-Sulfolactate + Orthophosphate (R05789, EC 3.1.3.71). Catalysed by 2-phosphosulfolactate phosphatase: comB (BSF38_05395).
  (2R)-3-Sulfolactate <=> 3-Sulfopyruvate. (2R)-3-Sulfolactate + NAD+ <=> 3-Sulfopyruvate + NADH + H+ (R07136, EC 1.1.1.37). Catalysed by malate dehydrogenase: mdh.
  D-Glucuronate <=> D-Fructuronate (R01482, EC 5.3.1.12). Catalysed by glucuronate isomerase: uxaC (BSF38_05131).
  L-Tyrosine <=> 3-(4-Hydroxyphenyl)pyruvate. L-Tyrosine + 2-Oxoglutarate <=> 3-(4-Hydroxyphenyl)pyruvate + L-Glutamate (R00734, EC 2.6.1.1, 2.6.1.9). Catalysed by aspartate aminotransferase: BSF38_05068; histidinol-phosphate aminotransferase: hisC_2.
  3-Oxopropanoate <=> Acetyl-CoA. 3-Oxopropanoate + CoA + NAD+ <=> Acetyl-CoA + CO2 + NADH + H+ (R00705, EC 1.2.1.18, 1.2.1.27). Catalysed by malonate-semialdehyde dehydrogenase (acetylating) / methylmalonate-semialdehyde dehydrogenase: iolA (BSF38_03991).
  3-Oxopropanoate <=> Acetyl-CoA. 3-Oxopropanoate + CoA + NADP+ <=> Acetyl-CoA + CO2 + NADPH + H+ (R00706, EC 1.2.1.18). Catalysed by malonate-semialdehyde dehydrogenase (acetylating) / methylmalonate-semialdehyde dehydrogenase: iolA.
  O-Phospho-L-homoserine <=> L-Threonine. O-Phospho-L-homoserine + H2O <=> L-Threonine + Orthophosphate (R01466, EC 4.2.3.1). Catalysed by threonine synthase: thrC_1 (BSF38_01397), thrC_2 (BSF38_01583), thrC_3 (BSF38_02544).
  L-Xylulose 5-phosphate <=> L-Ribulose 5-phosphate. L-Ribulose 5-phosphate <=> L-Xylulose 5-phosphate (R03244, EC 5.1.3.22). Catalysed by L-ribulose-5-phosphate 3-epimerase: BSF38_00834, ulaE_1 (BSF38_01581), asbF (BSF38_05425).
  D-Galacturonate <=> D-Tagaturonate (R01983, EC 5.3.1.12). Catalysed by glucuronate isomerase: uxaC.
  3-Aminopropanal <=> beta-Alanine. 3-Aminopropanal + NAD+ + H2O <=> beta-Alanine + NADH + H+ (R00904, EC 1.2.1.3). Catalysed by aldehyde dehydrogenase (NAD+): styD.
  D-Glucose 1-phosphate <=> CDP-glucose. CTP + D-Glucose 1-phosphate <=> Diphosphate + CDP-glucose (R00956, EC 2.7.7.33). Catalysed by glucose-1-phosphate cytidylyltransferase: rfbF (BSF38_10017).
  L-Glutamate + L-Cysteine <=> gamma-L-Glutamyl-L-cysteine. ATP + L-Glutamate + L-Cysteine <=> ADP + Orthophosphate + gamma-L-Glutamyl-L-cysteine (R00894, EC 6.3.2.2). Catalysed by glutamate---cysteine ligase / carboxylate-amine ligase: ybdK (BSF38_02343).
  UDP-N-acetyl-alpha-D-glucosamine <=> UDP-N-acetyl-2-amino-2-deoxy-D-glucuronate. UDP-N-acetyl-alpha-D-glucosamine + 2 NAD+ + H2O <=> UDP-N-acetyl-2-amino-2-deoxy-D-glucuronate + 2 NADH + 2 H+ (R00421, EC 1.1.1.136). Catalysed by UDP-N-acetyl-D-glucosamine dehydrogenase: wbpA_1 (BSF38_00706).
  UDP-N-acetyl-2-amino-2-deoxy-D-glucuronate <=> UDP-2-acetamido-2-deoxy-alpha-D-ribo-hex-3-uluronate. UDP-N-acetyl-2-amino-2-deoxy-D-glucuronate + NAD+ <=> UDP-2-acetamido-2-deoxy-alpha-D-ribo-hex-3-uluronate + NADH + H+ (R10140, EC 1.1.1.335). Catalysed by UDP-N-acetyl-2-amino-2-deoxyglucuronate dehydrogenase: gfo_2 (BSF38_01063), gfo_6 (BSF38_03488).
  Decaprenol phosphate + UDP-N-acetyl-D-glucosamine <=> GlcNAc-pyrophosphoryldecaprenol. UDP-N-acetyl-D-glucosamine + Decaprenol phosphate <=> UMP + GlcNAc-pyrophosphoryldecaprenol (R12075, EC 2.7.8.35). Catalysed by UDP-GlcNAc:undecaprenyl-phosphate/decaprenyl-phosphate GlcNAc-1-phosphate transferase: tagO_1 (BSF38_02519), tagO_2 (BSF38_03184).
  GlcNAc-pyrophosphoryldecaprenol + dTDP-L-rhamnose <=> Rhamnosyl-N-acetyl-glucosaminyl-decaprenyl diphosphate. dTDP-L-rhamnose + GlcNAc-pyrophosphoryldecaprenol <=> dTDP + Rhamnosyl-N-acetyl-glucosaminyl-decaprenyl diphosphate (R12077, EC 2.4.1.289). Catalysed by N-acetylglucosaminyl-diphospho-decaprenol L-rhamnosyltransferase: BSF38_04482.
  N-Acetyl-alpha-D-galactosamine 1-phosphate <=> UDP-N-acetyl-D-galactosamine. UTP + N-Acetyl-alpha-D-galactosamine 1-phosphate <=> Diphosphate + UDP-N-acetyl-D-galactosamine (R10183, EC 2.7.7.83). Catalysed by UDP-N-acetylglucosamine/UDP-N-acetylgalactosamine diphosphorylase: BSF38_00769.
  1D-myo-Inositol 3-phosphate <=> myo-Inositol. 1D-myo-Inositol 3-phosphate + H2O <=> myo-Inositol + Orthophosphate (R01187, EC 3.1.3.25). Catalysed by myo-inositol-1(or 4)-monophosphatase: suhB_2 (BSF38_03532).
  1-Acyl-sn-glycerol 3-phosphate <=> Phosphatidate. Phosphatidate + CoA <=> 1-Acyl-sn-glycerol 3-phosphate + Acyl-CoA (R02241, EC 2.3.1.51). Catalysed by 1-acyl-sn-glycerol-3-phosphate acyltransferase: plsC_1 (BSF38_01244), plsC_2 (BSF38_02182).
